# Biosynthesis of unsaturated fatty acids - Mycobacterium tuberculosis CCDC5079
KEGG pathway mte01040
Organism: Mycobacterium tuberculosis CCDC5079 (Prokaryotes > Bacteria > Actinomycetota > Mycobacterium)
Projected from a reference pathway through KEGG orthologs, so not all of it need apply to this organism.
Class: Metabolism > Lipid metabolism

Reactions:
* Palmitoyl-CoA => Hexadecanoic acid. Palmitoyl-CoA + H2O <=> CoA + Hexadecanoic acid (R01274, EC 3.1.2.20). Catalysed by acyl-CoA thioesterase II: CCDC5079_1495, CCDC5079_2403.
* Octadecanoyl-[acyl-carrier protein] => Oleoyl-[acyl-carrier protein]. Octadecanoyl-[acyl-carrier protein] + 2 Reduced ferredoxin + Oxygen + 2 H+ <=> Oleoyl-[acyl-carrier protein] + 2 Oxidized ferredoxin + 2 H2O (R03370, EC 1.14.19.2). Catalysed by acyl-[acyl-carrier protein] desaturase: CCDC5079_0761; acyl-[acyl-carrier protein] desaturase: CCDC5079_1010.
* Links Stearoyl-CoA and Oleoyl-CoA. Stearoyl-CoA + NADPH + H+ + Oxygen <=> Oleoyl-CoA + NADP+ + 2 H2O (R12048, EC 1.14.19.-). Catalysed by NADPH-dependent stearoyl-CoA 9-desaturase: CCDC5079_2980; stearoyl-CoA 9-desaturase NADPH oxidoreductase: CCDC5079_2981.
